Pseudomonas aeruginosa UCBPP-PA14 Glycans (ccomee/python-file): Citrate cycle (TCA cycle)
Organism: Pseudomonas aeruginosa UCBPP-PA14
4 reactions and 9 genes.

- CO2 + 2-Oxoglutarate → H+ + Oxalosuccinate in the cytosol. Oxalosuccinate:NADP+ oxidoreductase (decarboxylating) (EC 1.1.1.42), encoded by idh [PA14_30180] or icd [PA14_30190]. *JAB 06/26/14 - checked in cofactor investigations, subreaction of icd/idh (2 coupled reactions); Changed GPR to OR relationship, Changed reversibility
- NADPH + H+ + Oxalosuccinate → NADP + Isocitrate in the cytosol. Isocitrate:NADP+ oxidoreductase (decarboxylating) (EC 1.1.1.42), encoded by idh [PA14_30180] or icd [PA14_30190]. *JAB 06/24/14 - correct NADP usage; Changed GPR to OR relationship, Changed reversibility
- Isocitrate → Citrate in the cytosol. Aconitase (EC 4.2.1.3), encoded by acnB [PA14_41470] or acnA [PA14_44290].
- NAD + CoA + Pyruvate → NADH + CO2 + Acetyl-CoA in the cytosol. Pyruvate dehydrogenase (EC 1.2.4.1, 1.8.1.4, 2.3.1.12), encoded by aceA [PA14_66290] and aceF [PA14_66310] and lpd3 [PA14_63850] and PA14_19900 and pdhB [PA14_19910]. *JAB 02/04/14 - made irreversible according to MetaCyc (and Burk), prevents NC growth, may need to be adapted to multi-reaction format used in Burk (with lipoamides)